Model Exported from COBRA Toolbox (emilpaulitz/PCM): Lightreactions (part 35 of 45)
Organism: an organism or community that the file does not name
1506 reactions and 120 genes.

1168. photosystem II (PSII_h_EXP_554), EC 1.10.3.9
   2 H2O, water [chloroplast] + 4 H+, proton [chloroplast] + 4 Photon [chloroplast] + 2 Plastoquinone-9 [chloroplast] + 0.00586738 prot_G00210 [chloroplast] + 0.00847227 prot_G00221 [chloroplast] + 0.0043989 prot_G00256 [chloroplast] + 0.00851752 prot_G00338 [chloroplast] + 0.00354605 prot_G00504 [chloroplast] + 0.00411388 prot_G00621 [chloroplast] + 0.00334461 prot_G00713 [chloroplast] + 0.0106049 prot_G00799 [chloroplast] + 0.00747528 prot_G01071 [chloroplast] + 0.0263364 prot_G01553 [chloroplast] + 0.0118793 prot_G01577 [chloroplast] + 0.00330264 prot_G01630 [chloroplast] + 0.0112498 prot_G01666 [chloroplast] + 0.0170967 prot_G01700 [chloroplast] + 0.0033811 prot_G01706 [chloroplast] + 0.00150243 prot_P56781 [chloroplast] + 0.0025454 prot_P56782 [chloroplast] + 0.00239724 prot_P56790 [chloroplast] + 0.00163125 prot_P60129 [chloroplast] + 0.00139477 prot_P61839 [chloroplast] + 0.00161446 prot_P62095 [chloroplast] + 0.00152104 prot_P62100 [chloroplast] + 0.00138054 prot_P62109 [chloroplast] + 0.00172321 prot_P62113 [chloroplast] -> O2, oxygen [chloroplast] + 4 H+, proton [thylakoidLumen] + 2 Plastoquinol-9 [chloroplast]
   Genes: ATIshikawa_CG10010 and ATIshikawa_CG10200 and ATIshikawa_CG10790 and ATIshikawa_CG11170 and ATIshikawa_CG11180 and ATIshikawa_CG11350 and ATIshikawa_1G15610 and ATIshikawa_1G42930 and ATIshikawa_1G60460 and ATIshikawa_1G71010 and ATIshikawa_2G14360 and ATIshikawa_2G29790 and ATIshikawa_3G30240 and ATIshikawa_3G46160 and ATIshikawa_4G14180 and AtCg00070 and AtCg00080 and AtCg00220 and AtCg00300 and AtCg00550 and AtCg00560 and AtCg00570 and AtCg00690 and AtCg00700

1169. photosystem II (PSII_h_EXP_555), EC 1.10.3.9
   2 H2O, water [chloroplast] + 4 H+, proton [chloroplast] + 4 Photon [chloroplast] + 2 Plastoquinone-9 [chloroplast] + 0.00586738 prot_G00210 [chloroplast] + 0.00847227 prot_G00221 [chloroplast] + 0.0043989 prot_G00256 [chloroplast] + 0.00851752 prot_G00338 [chloroplast] + 0.00354605 prot_G00504 [chloroplast] + 0.00411388 prot_G00621 [chloroplast] + 0.00334461 prot_G00713 [chloroplast] + 0.0106049 prot_G00799 [chloroplast] + 0.00747528 prot_G01071 [chloroplast] + 0.0170967 prot_G01548 [chloroplast] + 0.0118793 prot_G01577 [chloroplast] + 0.00330264 prot_G01630 [chloroplast] + 0.0112498 prot_G01666 [chloroplast] + 0.0033811 prot_G01706 [chloroplast] + 0.0254697 prot_G01707 [chloroplast] + 0.00150243 prot_P56781 [chloroplast] + 0.0025454 prot_P56782 [chloroplast] + 0.00239724 prot_P56790 [chloroplast] + 0.00163125 prot_P60129 [chloroplast] + 0.00139477 prot_P61839 [chloroplast] + 0.00161446 prot_P62095 [chloroplast] + 0.00152104 prot_P62100 [chloroplast] + 0.00138054 prot_P62109 [chloroplast] + 0.00172321 prot_P62113 [chloroplast] -> O2, oxygen [chloroplast] + 4 H+, proton [thylakoidLumen] + 2 Plastoquinol-9 [chloroplast]
   Genes: ATIshikawa_CG10010 and ATIshikawa_CG10200 and ATIshikawa_CG10510 and ATIshikawa_CG11170 and ATIshikawa_CG11350 and ATIshikawa_CG11460 and ATIshikawa_1G15610 and ATIshikawa_1G42930 and ATIshikawa_1G60460 and ATIshikawa_1G71010 and ATIshikawa_2G14360 and ATIshikawa_2G29790 and ATIshikawa_3G30240 and ATIshikawa_3G46160 and ATIshikawa_4G14180 and AtCg00070 and AtCg00080 and AtCg00220 and AtCg00300 and AtCg00550 and AtCg00560 and AtCg00570 and AtCg00690 and AtCg00700

1170. photosystem II (PSII_h_EXP_556), EC 1.10.3.9
   2 H2O, water [chloroplast] + 4 H+, proton [chloroplast] + 4 Photon [chloroplast] + 2 Plastoquinone-9 [chloroplast] + 0.00586738 prot_G00210 [chloroplast] + 0.00847227 prot_G00221 [chloroplast] + 0.0043989 prot_G00256 [chloroplast] + 0.00851752 prot_G00338 [chloroplast] + 0.00354605 prot_G00504 [chloroplast] + 0.00411388 prot_G00621 [chloroplast] + 0.00334461 prot_G00713 [chloroplast] + 0.0106049 prot_G00799 [chloroplast] + 0.00747528 prot_G01071 [chloroplast] + 0.0033811 prot_G01571 [chloroplast] + 0.0118793 prot_G01577 [chloroplast] + 0.00330264 prot_G01630 [chloroplast] + 0.0170967 prot_G01661 [chloroplast] + 0.0112498 prot_G01666 [chloroplast] + 0.0254697 prot_G01707 [chloroplast] + 0.00150243 prot_P56781 [chloroplast] + 0.0025454 prot_P56782 [chloroplast] + 0.00239724 prot_P56790 [chloroplast] + 0.00163125 prot_P60129 [chloroplast] + 0.00139477 prot_P61839 [chloroplast] + 0.00161446 prot_P62095 [chloroplast] + 0.00152104 prot_P62100 [chloroplast] + 0.00138054 prot_P62109 [chloroplast] + 0.00172321 prot_P62113 [chloroplast] -> O2, oxygen [chloroplast] + 4 H+, proton [thylakoidLumen] + 2 Plastoquinol-9 [chloroplast]
   Genes: ATIshikawa_CG10010 and ATIshikawa_CG10200 and ATIshikawa_CG10510 and ATIshikawa_CG11170 and ATIshikawa_CG11340 and ATIshikawa_CG11470 and ATIshikawa_1G15610 and ATIshikawa_1G42930 and ATIshikawa_1G60460 and ATIshikawa_1G71010 and ATIshikawa_2G14360 and ATIshikawa_2G29790 and ATIshikawa_3G30240 and ATIshikawa_3G46160 and ATIshikawa_4G14180 and AtCg00070 and AtCg00080 and AtCg00220 and AtCg00300 and AtCg00550 and AtCg00560 and AtCg00570 and AtCg00690 and AtCg00700

1171. photosystem II (PSII_h_EXP_557), EC 1.10.3.9
   2 H2O, water [chloroplast] + 4 H+, proton [chloroplast] + 4 Photon [chloroplast] + 2 Plastoquinone-9 [chloroplast] + 0.00586738 prot_G00210 [chloroplast] + 0.00847227 prot_G00221 [chloroplast] + 0.0043989 prot_G00256 [chloroplast] + 0.00851752 prot_G00338 [chloroplast] + 0.00354605 prot_G00504 [chloroplast] + 0.00411388 prot_G00621 [chloroplast] + 0.00334461 prot_G00713 [chloroplast] + 0.0106049 prot_G00799 [chloroplast] + 0.00747528 prot_G01071 [chloroplast] + 0.0033811 prot_G01624 [chloroplast] + 0.00330264 prot_G01630 [chloroplast] + 0.0254697 prot_G01643 [chloroplast] + 0.0170967 prot_G01661 [chloroplast] + 0.0112498 prot_G01666 [chloroplast] + 0.0118793 prot_G01703 [chloroplast] + 0.00150243 prot_P56781 [chloroplast] + 0.0025454 prot_P56782 [chloroplast] + 0.00239724 prot_P56790 [chloroplast] + 0.00163125 prot_P60129 [chloroplast] + 0.00139477 prot_P61839 [chloroplast] + 0.00161446 prot_P62095 [chloroplast] + 0.00152104 prot_P62100 [chloroplast] + 0.00138054 prot_P62109 [chloroplast] + 0.00172321 prot_P62113 [chloroplast] -> O2, oxygen [chloroplast] + 4 H+, proton [thylakoidLumen] + 2 Plastoquinol-9 [chloroplast]
   Genes: ATIshikawa_CG10140 and ATIshikawa_CG10200 and ATIshikawa_CG10640 and ATIshikawa_CG11170 and ATIshikawa_CG11190 and ATIshikawa_CG11340 and ATIshikawa_1G15610 and ATIshikawa_1G42930 and ATIshikawa_1G60460 and ATIshikawa_1G71010 and ATIshikawa_2G14360 and ATIshikawa_2G29790 and ATIshikawa_3G30240 and ATIshikawa_3G46160 and ATIshikawa_4G14180 and AtCg00070 and AtCg00080 and AtCg00220 and AtCg00300 and AtCg00550 and AtCg00560 and AtCg00570 and AtCg00690 and AtCg00700

1172. photosystem II (PSII_h_EXP_558), EC 1.10.3.9
   2 H2O, water [chloroplast] + 4 H+, proton [chloroplast] + 4 Photon [chloroplast] + 2 Plastoquinone-9 [chloroplast] + 0.00586738 prot_G00210 [chloroplast] + 0.00847227 prot_G00221 [chloroplast] + 0.0043989 prot_G00256 [chloroplast] + 0.00851752 prot_G00338 [chloroplast] + 0.00354605 prot_G00504 [chloroplast] + 0.00411388 prot_G00621 [chloroplast] + 0.00334461 prot_G00713 [chloroplast] + 0.0106049 prot_G00799 [chloroplast] + 0.00747528 prot_G01071 [chloroplast] + 0.00330264 prot_G01630 [chloroplast] + 0.0254697 prot_G01643 [chloroplast] + 0.0112498 prot_G01666 [chloroplast] + 0.0170967 prot_G01700 [chloroplast] + 0.0118793 prot_G01703 [chloroplast] + 0.0033811 prot_G01706 [chloroplast] + 0.00150243 prot_P56781 [chloroplast] + 0.0025454 prot_P56782 [chloroplast] + 0.00239724 prot_P56790 [chloroplast] + 0.00163125 prot_P60129 [chloroplast] + 0.00139477 prot_P61839 [chloroplast] + 0.00161446 prot_P62095 [chloroplast] + 0.00152104 prot_P62100 [chloroplast] + 0.00138054 prot_P62109 [chloroplast] + 0.00172321 prot_P62113 [chloroplast] -> O2, oxygen [chloroplast] + 4 H+, proton [thylakoidLumen] + 2 Plastoquinol-9 [chloroplast]
   Genes: ATIshikawa_CG10140 and ATIshikawa_CG10200 and ATIshikawa_CG10640 and ATIshikawa_CG11170 and ATIshikawa_CG11180 and ATIshikawa_CG11350 and ATIshikawa_1G15610 and ATIshikawa_1G42930 and ATIshikawa_1G60460 and ATIshikawa_1G71010 and ATIshikawa_2G14360 and ATIshikawa_2G29790 and ATIshikawa_3G30240 and ATIshikawa_3G46160 and ATIshikawa_4G14180 and AtCg00070 and AtCg00080 and AtCg00220 and AtCg00300 and AtCg00550 and AtCg00560 and AtCg00570 and AtCg00690 and AtCg00700

1173. photosystem II (PSII_h_EXP_559), EC 1.10.3.9
   2 H2O, water [chloroplast] + 4 H+, proton [chloroplast] + 4 Photon [chloroplast] + 2 Plastoquinone-9 [chloroplast] + 0.00586738 prot_G00210 [chloroplast] + 0.00847227 prot_G00221 [chloroplast] + 0.0043989 prot_G00256 [chloroplast] + 0.00851752 prot_G00338 [chloroplast] + 0.00354605 prot_G00504 [chloroplast] + 0.00411388 prot_G00621 [chloroplast] + 0.00334461 prot_G00713 [chloroplast] + 0.0106049 prot_G00799 [chloroplast] + 0.00747528 prot_G01071 [chloroplast] + 0.0263364 prot_G01553 [chloroplast] + 0.0033811 prot_G01624 [chloroplast] + 0.00330264 prot_G01630 [chloroplast] + 0.0112498 prot_G01666 [chloroplast] + 0.0170967 prot_G01700 [chloroplast] + 0.0118793 prot_G01703 [chloroplast] + 0.00150243 prot_P56781 [chloroplast] + 0.0025454 prot_P56782 [chloroplast] + 0.00239724 prot_P56790 [chloroplast] + 0.00163125 prot_P60129 [chloroplast] + 0.00139477 prot_P61839 [chloroplast] + 0.00161446 prot_P62095 [chloroplast] + 0.00152104 prot_P62100 [chloroplast] + 0.00138054 prot_P62109 [chloroplast] + 0.00172321 prot_P62113 [chloroplast] -> O2, oxygen [chloroplast] + 4 H+, proton [thylakoidLumen] + 2 Plastoquinol-9 [chloroplast]
   Genes: ATIshikawa_CG10140 and ATIshikawa_CG10200 and ATIshikawa_CG10790 and ATIshikawa_CG11170 and ATIshikawa_CG11180 and ATIshikawa_CG11190 and ATIshikawa_1G15610 and ATIshikawa_1G42930 and ATIshikawa_1G60460 and ATIshikawa_1G71010 and ATIshikawa_2G14360 and ATIshikawa_2G29790 and ATIshikawa_3G30240 and ATIshikawa_3G46160 and ATIshikawa_4G14180 and AtCg00070 and AtCg00080 and AtCg00220 and AtCg00300 and AtCg00550 and AtCg00560 and AtCg00570 and AtCg00690 and AtCg00700

1174. photosystem II (PSII_h_EXP_56), EC 1.10.3.9
   2 H2O, water [chloroplast] + 4 H+, proton [chloroplast] + 4 Photon [chloroplast] + 2 Plastoquinone-9 [chloroplast] + 0.00586738 prot_G00210 [chloroplast] + 0.00847227 prot_G00221 [chloroplast] + 0.0043989 prot_G00256 [chloroplast] + 0.00851752 prot_G00338 [chloroplast] + 0.00354605 prot_G00504 [chloroplast] + 0.00411388 prot_G00621 [chloroplast] + 0.00334461 prot_G00713 [chloroplast] + 0.00721216 prot_G01132 [chloroplast] + 0.0106338 prot_G01526 [chloroplast] + 0.0170967 prot_G01548 [chloroplast] + 0.00330264 prot_G01630 [chloroplast] + 0.0254391 prot_G01638 [chloroplast] + 0.0112498 prot_G01666 [chloroplast] + 0.0118793 prot_G01703 [chloroplast] + 0.0033811 prot_G01706 [chloroplast] + 0.00150243 prot_P56781 [chloroplast] + 0.0025454 prot_P56782 [chloroplast] + 0.00239724 prot_P56790 [chloroplast] + 0.00163125 prot_P60129 [chloroplast] + 0.00139477 prot_P61839 [chloroplast] + 0.00161446 prot_P62095 [chloroplast] + 0.00152104 prot_P62100 [chloroplast] + 0.00138054 prot_P62109 [chloroplast] + 0.00172321 prot_P62113 [chloroplast] -> O2, oxygen [chloroplast] + 4 H+, proton [thylakoidLumen] + 2 Plastoquinol-9 [chloroplast]
   Genes: ATIshikawa_CG10140 and ATIshikawa_CG10200 and ATIshikawa_CG10440 and ATIshikawa_CG11170 and ATIshikawa_CG11350 and ATIshikawa_CG11460 and ATIshikawa_1G15610 and ATIshikawa_1G42930 and ATIshikawa_1G60460 and ATIshikawa_1G71010 and ATIshikawa_2G14360 and ATIshikawa_2G29790 and ATIshikawa_3G30240 and ATIshikawa_4G28850 and ATIshikawa_5G64990 and AtCg00070 and AtCg00080 and AtCg00220 and AtCg00300 and AtCg00550 and AtCg00560 and AtCg00570 and AtCg00690 and AtCg00700

1175. photosystem II (PSII_h_EXP_560), EC 1.10.3.9
   2 H2O, water [chloroplast] + 4 H+, proton [chloroplast] + 4 Photon [chloroplast] + 2 Plastoquinone-9 [chloroplast] + 0.00586738 prot_G00210 [chloroplast] + 0.00847227 prot_G00221 [chloroplast] + 0.0043989 prot_G00256 [chloroplast] + 0.00851752 prot_G00338 [chloroplast] + 0.00354605 prot_G00504 [chloroplast] + 0.00411388 prot_G00621 [chloroplast] + 0.00334461 prot_G00713 [chloroplast] + 0.0106049 prot_G00799 [chloroplast] + 0.00747528 prot_G01071 [chloroplast] + 0.0170967 prot_G01548 [chloroplast] + 0.0033811 prot_G01624 [chloroplast] + 0.00330264 prot_G01630 [chloroplast] + 0.0112498 prot_G01666 [chloroplast] + 0.0118793 prot_G01703 [chloroplast] + 0.0254697 prot_G01707 [chloroplast] + 0.00150243 prot_P56781 [chloroplast] + 0.0025454 prot_P56782 [chloroplast] + 0.00239724 prot_P56790 [chloroplast] + 0.00163125 prot_P60129 [chloroplast] + 0.00139477 prot_P61839 [chloroplast] + 0.00161446 prot_P62095 [chloroplast] + 0.00152104 prot_P62100 [chloroplast] + 0.00138054 prot_P62109 [chloroplast] + 0.00172321 prot_P62113 [chloroplast] -> O2, oxygen [chloroplast] + 4 H+, proton [thylakoidLumen] + 2 Plastoquinol-9 [chloroplast]
   Genes: ATIshikawa_CG10140 and ATIshikawa_CG10200 and ATIshikawa_CG10510 and ATIshikawa_CG11170 and ATIshikawa_CG11190 and ATIshikawa_CG11460 and ATIshikawa_1G15610 and ATIshikawa_1G42930 and ATIshikawa_1G60460 and ATIshikawa_1G71010 and ATIshikawa_2G14360 and ATIshikawa_2G29790 and ATIshikawa_3G30240 and ATIshikawa_3G46160 and ATIshikawa_4G14180 and AtCg00070 and AtCg00080 and AtCg00220 and AtCg00300 and AtCg00550 and AtCg00560 and AtCg00570 and AtCg00690 and AtCg00700

1176. photosystem II (PSII_h_EXP_561), EC 1.10.3.9
   2 H2O, water [chloroplast] + 4 H+, proton [chloroplast] + 4 Photon [chloroplast] + 2 Plastoquinone-9 [chloroplast] + 0.00586738 prot_G00210 [chloroplast] + 0.00847227 prot_G00221 [chloroplast] + 0.0043989 prot_G00256 [chloroplast] + 0.00851752 prot_G00338 [chloroplast] + 0.00354605 prot_G00504 [chloroplast] + 0.00411388 prot_G00621 [chloroplast] + 0.00334461 prot_G00713 [chloroplast] + 0.0106049 prot_G00799 [chloroplast] + 0.00747528 prot_G01071 [chloroplast] + 0.0033811 prot_G01571 [chloroplast] + 0.00330264 prot_G01630 [chloroplast] + 0.0112498 prot_G01666 [chloroplast] + 0.0170967 prot_G01700 [chloroplast] + 0.0118793 prot_G01703 [chloroplast] + 0.0254697 prot_G01707 [chloroplast] + 0.00150243 prot_P56781 [chloroplast] + 0.0025454 prot_P56782 [chloroplast] + 0.00239724 prot_P56790 [chloroplast] + 0.00163125 prot_P60129 [chloroplast] + 0.00139477 prot_P61839 [chloroplast] + 0.00161446 prot_P62095 [chloroplast] + 0.00152104 prot_P62100 [chloroplast] + 0.00138054 prot_P62109 [chloroplast] + 0.00172321 prot_P62113 [chloroplast] -> O2, oxygen [chloroplast] + 4 H+, proton [thylakoidLumen] + 2 Plastoquinol-9 [chloroplast]
   Genes: ATIshikawa_CG10140 and ATIshikawa_CG10200 and ATIshikawa_CG10510 and ATIshikawa_CG11170 and ATIshikawa_CG11180 and ATIshikawa_CG11470 and ATIshikawa_1G15610 and ATIshikawa_1G42930 and ATIshikawa_1G60460 and ATIshikawa_1G71010 and ATIshikawa_2G14360 and ATIshikawa_2G29790 and ATIshikawa_3G30240 and ATIshikawa_3G46160 and ATIshikawa_4G14180 and AtCg00070 and AtCg00080 and AtCg00220 and AtCg00300 and AtCg00550 and AtCg00560 and AtCg00570 and AtCg00690 and AtCg00700

1177. photosystem II (PSII_h_EXP_562), EC 1.10.3.9
   2 H2O, water [chloroplast] + 4 H+, proton [chloroplast] + 4 Photon [chloroplast] + 2 Plastoquinone-9 [chloroplast] + 0.00586738 prot_G00210 [chloroplast] + 0.00847227 prot_G00221 [chloroplast] + 0.0043989 prot_G00256 [chloroplast] + 0.00851752 prot_G00338 [chloroplast] + 0.00354605 prot_G00504 [chloroplast] + 0.00411388 prot_G00621 [chloroplast] + 0.00334461 prot_G00713 [chloroplast] + 0.0106049 prot_G00799 [chloroplast] + 0.00747528 prot_G01071 [chloroplast] + 0.0170967 prot_G01548 [chloroplast] + 0.0118793 prot_G01577 [chloroplast] + 0.0033811 prot_G01624 [chloroplast] + 0.00330264 prot_G01630 [chloroplast] + 0.0254697 prot_G01643 [chloroplast] + 0.0112498 prot_G01666 [chloroplast] + 0.00150243 prot_P56781 [chloroplast] + 0.0025454 prot_P56782 [chloroplast] + 0.00239724 prot_P56790 [chloroplast] + 0.00163125 prot_P60129 [chloroplast] + 0.00139477 prot_P61839 [chloroplast] + 0.00161446 prot_P62095 [chloroplast] + 0.00152104 prot_P62100 [chloroplast] + 0.00138054 prot_P62109 [chloroplast] + 0.00172321 prot_P62113 [chloroplast] -> O2, oxygen [chloroplast] + 4 H+, proton [thylakoidLumen] + 2 Plastoquinol-9 [chloroplast]
   Genes: ATIshikawa_CG10010 and ATIshikawa_CG10200 and ATIshikawa_CG10640 and ATIshikawa_CG11170 and ATIshikawa_CG11190 and ATIshikawa_CG11460 and ATIshikawa_1G15610 and ATIshikawa_1G42930 and ATIshikawa_1G60460 and ATIshikawa_1G71010 and ATIshikawa_2G14360 and ATIshikawa_2G29790 and ATIshikawa_3G30240 and ATIshikawa_3G46160 and ATIshikawa_4G14180 and AtCg00070 and AtCg00080 and AtCg00220 and AtCg00300 and AtCg00550 and AtCg00560 and AtCg00570 and AtCg00690 and AtCg00700

1178. photosystem II (PSII_h_EXP_563), EC 1.10.3.9
   2 H2O, water [chloroplast] + 4 H+, proton [chloroplast] + 4 Photon [chloroplast] + 2 Plastoquinone-9 [chloroplast] + 0.00586738 prot_G00210 [chloroplast] + 0.00847227 prot_G00221 [chloroplast] + 0.0043989 prot_G00256 [chloroplast] + 0.00851752 prot_G00338 [chloroplast] + 0.00354605 prot_G00504 [chloroplast] + 0.00411388 prot_G00621 [chloroplast] + 0.00334461 prot_G00713 [chloroplast] + 0.0106049 prot_G00799 [chloroplast] + 0.00747528 prot_G01071 [chloroplast] + 0.0033811 prot_G01571 [chloroplast] + 0.0118793 prot_G01577 [chloroplast] + 0.00330264 prot_G01630 [chloroplast] + 0.0254697 prot_G01643 [chloroplast] + 0.0112498 prot_G01666 [chloroplast] + 0.0170967 prot_G01700 [chloroplast] + 0.00150243 prot_P56781 [chloroplast] + 0.0025454 prot_P56782 [chloroplast] + 0.00239724 prot_P56790 [chloroplast] + 0.00163125 prot_P60129 [chloroplast] + 0.00139477 prot_P61839 [chloroplast] + 0.00161446 prot_P62095 [chloroplast] + 0.00152104 prot_P62100 [chloroplast] + 0.00138054 prot_P62109 [chloroplast] + 0.00172321 prot_P62113 [chloroplast] -> O2, oxygen [chloroplast] + 4 H+, proton [thylakoidLumen] + 2 Plastoquinol-9 [chloroplast]
   Genes: ATIshikawa_CG10010 and ATIshikawa_CG10200 and ATIshikawa_CG10640 and ATIshikawa_CG11170 and ATIshikawa_CG11180 and ATIshikawa_CG11470 and ATIshikawa_1G15610 and ATIshikawa_1G42930 and ATIshikawa_1G60460 and ATIshikawa_1G71010 and ATIshikawa_2G14360 and ATIshikawa_2G29790 and ATIshikawa_3G30240 and ATIshikawa_3G46160 and ATIshikawa_4G14180 and AtCg00070 and AtCg00080 and AtCg00220 and AtCg00300 and AtCg00550 and AtCg00560 and AtCg00570 and AtCg00690 and AtCg00700

1179. photosystem II (PSII_h_EXP_564), EC 1.10.3.9
   2 H2O, water [chloroplast] + 4 H+, proton [chloroplast] + 4 Photon [chloroplast] + 2 Plastoquinone-9 [chloroplast] + 0.00586738 prot_G00210 [chloroplast] + 0.00847227 prot_G00221 [chloroplast] + 0.0043989 prot_G00256 [chloroplast] + 0.00851752 prot_G00338 [chloroplast] + 0.00354605 prot_G00504 [chloroplast] + 0.00411388 prot_G00621 [chloroplast] + 0.00334461 prot_G00713 [chloroplast] + 0.0106049 prot_G00799 [chloroplast] + 0.00747528 prot_G01071 [chloroplast] + 0.0118793 prot_G01573 [chloroplast] + 0.0033811 prot_G01624 [chloroplast] + 0.00330264 prot_G01630 [chloroplast] + 0.0170967 prot_G01661 [chloroplast] + 0.0112498 prot_G01666 [chloroplast] + 0.0254697 prot_G01707 [chloroplast] + 0.00150243 prot_P56781 [chloroplast] + 0.0025454 prot_P56782 [chloroplast] + 0.00239724 prot_P56790 [chloroplast] + 0.00163125 prot_P60129 [chloroplast] + 0.00139477 prot_P61839 [chloroplast] + 0.00161446 prot_P62095 [chloroplast] + 0.00152104 prot_P62100 [chloroplast] + 0.00138054 prot_P62109 [chloroplast] + 0.00172321 prot_P62113 [chloroplast] -> O2, oxygen [chloroplast] + 4 H+, proton [thylakoidLumen] + 2 Plastoquinol-9 [chloroplast]
   Genes: ATIshikawa_CG10200 and ATIshikawa_CG10250 and ATIshikawa_CG10510 and ATIshikawa_CG11170 and ATIshikawa_CG11190 and ATIshikawa_CG11340 and ATIshikawa_1G15610 and ATIshikawa_1G42930 and ATIshikawa_1G60460 and ATIshikawa_1G71010 and ATIshikawa_2G14360 and ATIshikawa_2G29790 and ATIshikawa_3G30240 and ATIshikawa_3G46160 and ATIshikawa_4G14180 and AtCg00070 and AtCg00080 and AtCg00220 and AtCg00300 and AtCg00550 and AtCg00560 and AtCg00570 and AtCg00690 and AtCg00700

1180. photosystem II (PSII_h_EXP_565), EC 1.10.3.9
   2 H2O, water [chloroplast] + 4 H+, proton [chloroplast] + 4 Photon [chloroplast] + 2 Plastoquinone-9 [chloroplast] + 0.00586738 prot_G00210 [chloroplast] + 0.00847227 prot_G00221 [chloroplast] + 0.0043989 prot_G00256 [chloroplast] + 0.00851752 prot_G00338 [chloroplast] + 0.00354605 prot_G00504 [chloroplast] + 0.00411388 prot_G00621 [chloroplast] + 0.00334461 prot_G00713 [chloroplast] + 0.0106049 prot_G00799 [chloroplast] + 0.00747528 prot_G01071 [chloroplast] + 0.0118793 prot_G01573 [chloroplast] + 0.00330264 prot_G01630 [chloroplast] + 0.0112498 prot_G01666 [chloroplast] + 0.0170967 prot_G01700 [chloroplast] + 0.0033811 prot_G01706 [chloroplast] + 0.0254697 prot_G01707 [chloroplast] + 0.00150243 prot_P56781 [chloroplast] + 0.0025454 prot_P56782 [chloroplast] + 0.00239724 prot_P56790 [chloroplast] + 0.00163125 prot_P60129 [chloroplast] + 0.00139477 prot_P61839 [chloroplast] + 0.00161446 prot_P62095 [chloroplast] + 0.00152104 prot_P62100 [chloroplast] + 0.00138054 prot_P62109 [chloroplast] + 0.00172321 prot_P62113 [chloroplast] -> O2, oxygen [chloroplast] + 4 H+, proton [thylakoidLumen] + 2 Plastoquinol-9 [chloroplast]
   Genes: ATIshikawa_CG10200 and ATIshikawa_CG10250 and ATIshikawa_CG10510 and ATIshikawa_CG11170 and ATIshikawa_CG11180 and ATIshikawa_CG11350 and ATIshikawa_1G15610 and ATIshikawa_1G42930 and ATIshikawa_1G60460 and ATIshikawa_1G71010 and ATIshikawa_2G14360 and ATIshikawa_2G29790 and ATIshikawa_3G30240 and ATIshikawa_3G46160 and ATIshikawa_4G14180 and AtCg00070 and AtCg00080 and AtCg00220 and AtCg00300 and AtCg00550 and AtCg00560 and AtCg00570 and AtCg00690 and AtCg00700

1181. photosystem II (PSII_h_EXP_566), EC 1.10.3.9
   2 H2O, water [chloroplast] + 4 H+, proton [chloroplast] + 4 Photon [chloroplast] + 2 Plastoquinone-9 [chloroplast] + 0.00586738 prot_G00210 [chloroplast] + 0.00847227 prot_G00221 [chloroplast] + 0.0043989 prot_G00256 [chloroplast] + 0.00851752 prot_G00338 [chloroplast] + 0.00354605 prot_G00504 [chloroplast] + 0.00411388 prot_G00621 [chloroplast] + 0.00334461 prot_G00713 [chloroplast] + 0.0106049 prot_G00799 [chloroplast] + 0.00747528 prot_G01071 [chloroplast] + 0.0170967 prot_G01548 [chloroplast] + 0.0033811 prot_G01571 [chloroplast] + 0.0109669 prot_G01615 [chloroplast] + 0.00330264 prot_G01630 [chloroplast] + 0.0112498 prot_G01666 [chloroplast] + 0.0118793 prot_G01703 [chloroplast] + 0.00150243 prot_P56781 [chloroplast] + 0.0025454 prot_P56782 [chloroplast] + 0.00239724 prot_P56790 [chloroplast] + 0.00163125 prot_P60129 [chloroplast] + 0.00139477 prot_P61839 [chloroplast] + 0.00161446 prot_P62095 [chloroplast] + 0.00152104 prot_P62100 [chloroplast] + 0.00138054 prot_P62109 [chloroplast] + 0.00172321 prot_P62113 [chloroplast] -> O2, oxygen [chloroplast] + 4 H+, proton [thylakoidLumen] + 2 Plastoquinol-9 [chloroplast]
   Genes: ATIshikawa_CG10140 and ATIshikawa_CG10200 and ATIshikawa_CG10210 and ATIshikawa_CG11170 and ATIshikawa_CG11460 and ATIshikawa_CG11470 and ATIshikawa_1G15610 and ATIshikawa_1G42930 and ATIshikawa_1G60460 and ATIshikawa_1G71010 and ATIshikawa_2G14360 and ATIshikawa_2G29790 and ATIshikawa_3G30240 and ATIshikawa_3G46160 and ATIshikawa_4G14180 and AtCg00070 and AtCg00080 and AtCg00220 and AtCg00300 and AtCg00550 and AtCg00560 and AtCg00570 and AtCg00690 and AtCg00700

1182. photosystem II (PSII_h_EXP_567), EC 1.10.3.9
   2 H2O, water [chloroplast] + 4 H+, proton [chloroplast] + 4 Photon [chloroplast] + 2 Plastoquinone-9 [chloroplast] + 0.00586738 prot_G00210 [chloroplast] + 0.00847227 prot_G00221 [chloroplast] + 0.0043989 prot_G00256 [chloroplast] + 0.00851752 prot_G00338 [chloroplast] + 0.00354605 prot_G00504 [chloroplast] + 0.00411388 prot_G00621 [chloroplast] + 0.00334461 prot_G00713 [chloroplast] + 0.0106049 prot_G00799 [chloroplast] + 0.00747528 prot_G01071 [chloroplast] + 0.0170967 prot_G01548 [chloroplast] + 0.0118793 prot_G01573 [chloroplast] + 0.0109669 prot_G01615 [chloroplast] + 0.00330264 prot_G01630 [chloroplast] + 0.0112498 prot_G01666 [chloroplast] + 0.0033811 prot_G01706 [chloroplast] + 0.00150243 prot_P56781 [chloroplast] + 0.0025454 prot_P56782 [chloroplast] + 0.00239724 prot_P56790 [chloroplast] + 0.00163125 prot_P60129 [chloroplast] + 0.00139477 prot_P61839 [chloroplast] + 0.00161446 prot_P62095 [chloroplast] + 0.00152104 prot_P62100 [chloroplast] + 0.00138054 prot_P62109 [chloroplast] + 0.00172321 prot_P62113 [chloroplast] -> O2, oxygen [chloroplast] + 4 H+, proton [thylakoidLumen] + 2 Plastoquinol-9 [chloroplast]
   Genes: ATIshikawa_CG10200 and ATIshikawa_CG10210 and ATIshikawa_CG10250 and ATIshikawa_CG11170 and ATIshikawa_CG11350 and ATIshikawa_CG11460 and ATIshikawa_1G15610 and ATIshikawa_1G42930 and ATIshikawa_1G60460 and ATIshikawa_1G71010 and ATIshikawa_2G14360 and ATIshikawa_2G29790 and ATIshikawa_3G30240 and ATIshikawa_3G46160 and ATIshikawa_4G14180 and AtCg00070 and AtCg00080 and AtCg00220 and AtCg00300 and AtCg00550 and AtCg00560 and AtCg00570 and AtCg00690 and AtCg00700

1183. photosystem II (PSII_h_EXP_568), EC 1.10.3.9
   2 H2O, water [chloroplast] + 4 H+, proton [chloroplast] + 4 Photon [chloroplast] + 2 Plastoquinone-9 [chloroplast] + 0.00586738 prot_G00210 [chloroplast] + 0.00847227 prot_G00221 [chloroplast] + 0.0043989 prot_G00256 [chloroplast] + 0.00851752 prot_G00338 [chloroplast] + 0.00354605 prot_G00504 [chloroplast] + 0.00411388 prot_G00621 [chloroplast] + 0.00334461 prot_G00713 [chloroplast] + 0.0106049 prot_G00799 [chloroplast] + 0.00747528 prot_G01071 [chloroplast] + 0.0033811 prot_G01571 [chloroplast] + 0.0118793 prot_G01573 [chloroplast] + 0.0109669 prot_G01615 [chloroplast] + 0.00330264 prot_G01630 [chloroplast] + 0.0170967 prot_G01661 [chloroplast] + 0.0112498 prot_G01666 [chloroplast] + 0.00150243 prot_P56781 [chloroplast] + 0.0025454 prot_P56782 [chloroplast] + 0.00239724 prot_P56790 [chloroplast] + 0.00163125 prot_P60129 [chloroplast] + 0.00139477 prot_P61839 [chloroplast] + 0.00161446 prot_P62095 [chloroplast] + 0.00152104 prot_P62100 [chloroplast] + 0.00138054 prot_P62109 [chloroplast] + 0.00172321 prot_P62113 [chloroplast] -> O2, oxygen [chloroplast] + 4 H+, proton [thylakoidLumen] + 2 Plastoquinol-9 [chloroplast]
   Genes: ATIshikawa_CG10200 and ATIshikawa_CG10210 and ATIshikawa_CG10250 and ATIshikawa_CG11170 and ATIshikawa_CG11340 and ATIshikawa_CG11470 and ATIshikawa_1G15610 and ATIshikawa_1G42930 and ATIshikawa_1G60460 and ATIshikawa_1G71010 and ATIshikawa_2G14360 and ATIshikawa_2G29790 and ATIshikawa_3G30240 and ATIshikawa_3G46160 and ATIshikawa_4G14180 and AtCg00070 and AtCg00080 and AtCg00220 and AtCg00300 and AtCg00550 and AtCg00560 and AtCg00570 and AtCg00690 and AtCg00700

1184. photosystem II (PSII_h_EXP_569), EC 1.10.3.9
   2 H2O, water [chloroplast] + 4 H+, proton [chloroplast] + 4 Photon [chloroplast] + 2 Plastoquinone-9 [chloroplast] + 0.00586738 prot_G00210 [chloroplast] + 0.00847227 prot_G00221 [chloroplast] + 0.0043989 prot_G00256 [chloroplast] + 0.00851752 prot_G00338 [chloroplast] + 0.00354605 prot_G00504 [chloroplast] + 0.00411388 prot_G00621 [chloroplast] + 0.00334461 prot_G00713 [chloroplast] + 0.0106049 prot_G00799 [chloroplast] + 0.00747528 prot_G01071 [chloroplast] + 0.00330264 prot_G01630 [chloroplast] + 0.0254391 prot_G01638 [chloroplast] + 0.0170967 prot_G01661 [chloroplast] + 0.0112498 prot_G01666 [chloroplast] + 0.0118793 prot_G01703 [chloroplast] + 0.0033811 prot_G01706 [chloroplast] + 0.00150243 prot_P56781 [chloroplast] + 0.0025454 prot_P56782 [chloroplast] + 0.00239724 prot_P56790 [chloroplast] + 0.00163125 prot_P60129 [chloroplast] + 0.00139477 prot_P61839 [chloroplast] + 0.00161446 prot_P62095 [chloroplast] + 0.00152104 prot_P62100 [chloroplast] + 0.00138054 prot_P62109 [chloroplast] + 0.00172321 prot_P62113 [chloroplast] -> O2, oxygen [chloroplast] + 4 H+, proton [thylakoidLumen] + 2 Plastoquinol-9 [chloroplast]
   Genes: ATIshikawa_CG10140 and ATIshikawa_CG10200 and ATIshikawa_CG10440 and ATIshikawa_CG11170 and ATIshikawa_CG11340 and ATIshikawa_CG11350 and ATIshikawa_1G15610 and ATIshikawa_1G42930 and ATIshikawa_1G60460 and ATIshikawa_1G71010 and ATIshikawa_2G14360 and ATIshikawa_2G29790 and ATIshikawa_3G30240 and ATIshikawa_3G46160 and ATIshikawa_4G14180 and AtCg00070 and AtCg00080 and AtCg00220 and AtCg00300 and AtCg00550 and AtCg00560 and AtCg00570 and AtCg00690 and AtCg00700

1185. photosystem II (PSII_h_EXP_57), EC 1.10.3.9
   2 H2O, water [chloroplast] + 4 H+, proton [chloroplast] + 4 Photon [chloroplast] + 2 Plastoquinone-9 [chloroplast] + 0.00586738 prot_G00210 [chloroplast] + 0.00847227 prot_G00221 [chloroplast] + 0.0043989 prot_G00256 [chloroplast] + 0.00851752 prot_G00338 [chloroplast] + 0.00354605 prot_G00504 [chloroplast] + 0.00411388 prot_G00621 [chloroplast] + 0.00334461 prot_G00713 [chloroplast] + 0.00721216 prot_G01132 [chloroplast] + 0.0106338 prot_G01526 [chloroplast] + 0.0033811 prot_G01571 [chloroplast] + 0.00330264 prot_G01630 [chloroplast] + 0.0254391 prot_G01638 [chloroplast] + 0.0170967 prot_G01661 [chloroplast] + 0.0112498 prot_G01666 [chloroplast] + 0.0118793 prot_G01703 [chloroplast] + 0.00150243 prot_P56781 [chloroplast] + 0.0025454 prot_P56782 [chloroplast] + 0.00239724 prot_P56790 [chloroplast] + 0.00163125 prot_P60129 [chloroplast] + 0.00139477 prot_P61839 [chloroplast] + 0.00161446 prot_P62095 [chloroplast] + 0.00152104 prot_P62100 [chloroplast] + 0.00138054 prot_P62109 [chloroplast] + 0.00172321 prot_P62113 [chloroplast] -> O2, oxygen [chloroplast] + 4 H+, proton [thylakoidLumen] + 2 Plastoquinol-9 [chloroplast]
   Genes: ATIshikawa_CG10140 and ATIshikawa_CG10200 and ATIshikawa_CG10440 and ATIshikawa_CG11170 and ATIshikawa_CG11340 and ATIshikawa_CG11470 and ATIshikawa_1G15610 and ATIshikawa_1G42930 and ATIshikawa_1G60460 and ATIshikawa_1G71010 and ATIshikawa_2G14360 and ATIshikawa_2G29790 and ATIshikawa_3G30240 and ATIshikawa_4G28850 and ATIshikawa_5G64990 and AtCg00070 and AtCg00080 and AtCg00220 and AtCg00300 and AtCg00550 and AtCg00560 and AtCg00570 and AtCg00690 and AtCg00700

1186. photosystem II (PSII_h_EXP_570), EC 1.10.3.9
   2 H2O, water [chloroplast] + 4 H+, proton [chloroplast] + 4 Photon [chloroplast] + 2 Plastoquinone-9 [chloroplast] + 0.00586738 prot_G00210 [chloroplast] + 0.00847227 prot_G00221 [chloroplast] + 0.0043989 prot_G00256 [chloroplast] + 0.00851752 prot_G00338 [chloroplast] + 0.00354605 prot_G00504 [chloroplast] + 0.00411388 prot_G00621 [chloroplast] + 0.00334461 prot_G00713 [chloroplast] + 0.0106049 prot_G00799 [chloroplast] + 0.00747528 prot_G01071 [chloroplast] + 0.0118793 prot_G01573 [chloroplast] + 0.0033811 prot_G01624 [chloroplast] + 0.00330264 prot_G01630 [chloroplast] + 0.0254697 prot_G01643 [chloroplast] + 0.0112498 prot_G01666 [chloroplast] + 0.0170967 prot_G01700 [chloroplast] + 0.00150243 prot_P56781 [chloroplast] + 0.0025454 prot_P56782 [chloroplast] + 0.00239724 prot_P56790 [chloroplast] + 0.00163125 prot_P60129 [chloroplast] + 0.00139477 prot_P61839 [chloroplast] + 0.00161446 prot_P62095 [chloroplast] + 0.00152104 prot_P62100 [chloroplast] + 0.00138054 prot_P62109 [chloroplast] + 0.00172321 prot_P62113 [chloroplast] -> O2, oxygen [chloroplast] + 4 H+, proton [thylakoidLumen] + 2 Plastoquinol-9 [chloroplast]
   Genes: ATIshikawa_CG10200 and ATIshikawa_CG10250 and ATIshikawa_CG10640 and ATIshikawa_CG11170 and ATIshikawa_CG11180 and ATIshikawa_CG11190 and ATIshikawa_1G15610 and ATIshikawa_1G42930 and ATIshikawa_1G60460 and ATIshikawa_1G71010 and ATIshikawa_2G14360 and ATIshikawa_2G29790 and ATIshikawa_3G30240 and ATIshikawa_3G46160 and ATIshikawa_4G14180 and AtCg00070 and AtCg00080 and AtCg00220 and AtCg00300 and AtCg00550 and AtCg00560 and AtCg00570 and AtCg00690 and AtCg00700

1187. photosystem II (PSII_h_EXP_571), EC 1.10.3.9
   2 H2O, water [chloroplast] + 4 H+, proton [chloroplast] + 4 Photon [chloroplast] + 2 Plastoquinone-9 [chloroplast] + 0.00586738 prot_G00210 [chloroplast] + 0.00847227 prot_G00221 [chloroplast] + 0.0043989 prot_G00256 [chloroplast] + 0.00851752 prot_G00338 [chloroplast] + 0.00354605 prot_G00504 [chloroplast] + 0.00411388 prot_G00621 [chloroplast] + 0.00334461 prot_G00713 [chloroplast] + 0.0106049 prot_G00799 [chloroplast] + 0.00747528 prot_G01071 [chloroplast] + 0.0170967 prot_G01548 [chloroplast] + 0.0118793 prot_G01577 [chloroplast] + 0.00330264 prot_G01630 [chloroplast] + 0.0254391 prot_G01638 [chloroplast] + 0.0112498 prot_G01666 [chloroplast] + 0.0033811 prot_G01706 [chloroplast] + 0.00150243 prot_P56781 [chloroplast] + 0.0025454 prot_P56782 [chloroplast] + 0.00239724 prot_P56790 [chloroplast] + 0.00163125 prot_P60129 [chloroplast] + 0.00139477 prot_P61839 [chloroplast] + 0.00161446 prot_P62095 [chloroplast] + 0.00152104 prot_P62100 [chloroplast] + 0.00138054 prot_P62109 [chloroplast] + 0.00172321 prot_P62113 [chloroplast] -> O2, oxygen [chloroplast] + 4 H+, proton [thylakoidLumen] + 2 Plastoquinol-9 [chloroplast]
   Genes: ATIshikawa_CG10010 and ATIshikawa_CG10200 and ATIshikawa_CG10440 and ATIshikawa_CG11170 and ATIshikawa_CG11350 and ATIshikawa_CG11460 and ATIshikawa_1G15610 and ATIshikawa_1G42930 and ATIshikawa_1G60460 and ATIshikawa_1G71010 and ATIshikawa_2G14360 and ATIshikawa_2G29790 and ATIshikawa_3G30240 and ATIshikawa_3G46160 and ATIshikawa_4G14180 and AtCg00070 and AtCg00080 and AtCg00220 and AtCg00300 and AtCg00550 and AtCg00560 and AtCg00570 and AtCg00690 and AtCg00700

1188. photosystem II (PSII_h_EXP_572), EC 1.10.3.9
   2 H2O, water [chloroplast] + 4 H+, proton [chloroplast] + 4 Photon [chloroplast] + 2 Plastoquinone-9 [chloroplast] + 0.00586738 prot_G00210 [chloroplast] + 0.00847227 prot_G00221 [chloroplast] + 0.0043989 prot_G00256 [chloroplast] + 0.00851752 prot_G00338 [chloroplast] + 0.00354605 prot_G00504 [chloroplast] + 0.00411388 prot_G00621 [chloroplast] + 0.00334461 prot_G00713 [chloroplast] + 0.0106049 prot_G00799 [chloroplast] + 0.00747528 prot_G01071 [chloroplast] + 0.0033811 prot_G01571 [chloroplast] + 0.0118793 prot_G01577 [chloroplast] + 0.00330264 prot_G01630 [chloroplast] + 0.0254391 prot_G01638 [chloroplast] + 0.0170967 prot_G01661 [chloroplast] + 0.0112498 prot_G01666 [chloroplast] + 0.00150243 prot_P56781 [chloroplast] + 0.0025454 prot_P56782 [chloroplast] + 0.00239724 prot_P56790 [chloroplast] + 0.00163125 prot_P60129 [chloroplast] + 0.00139477 prot_P61839 [chloroplast] + 0.00161446 prot_P62095 [chloroplast] + 0.00152104 prot_P62100 [chloroplast] + 0.00138054 prot_P62109 [chloroplast] + 0.00172321 prot_P62113 [chloroplast] -> O2, oxygen [chloroplast] + 4 H+, proton [thylakoidLumen] + 2 Plastoquinol-9 [chloroplast]
   Genes: ATIshikawa_CG10010 and ATIshikawa_CG10200 and ATIshikawa_CG10440 and ATIshikawa_CG11170 and ATIshikawa_CG11340 and ATIshikawa_CG11470 and ATIshikawa_1G15610 and ATIshikawa_1G42930 and ATIshikawa_1G60460 and ATIshikawa_1G71010 and ATIshikawa_2G14360 and ATIshikawa_2G29790 and ATIshikawa_3G30240 and ATIshikawa_3G46160 and ATIshikawa_4G14180 and AtCg00070 and AtCg00080 and AtCg00220 and AtCg00300 and AtCg00550 and AtCg00560 and AtCg00570 and AtCg00690 and AtCg00700

1189. photosystem II (PSII_h_EXP_573), EC 1.10.3.9
   2 H2O, water [chloroplast] + 4 H+, proton [chloroplast] + 4 Photon [chloroplast] + 2 Plastoquinone-9 [chloroplast] + 0.00586738 prot_G00210 [chloroplast] + 0.00847227 prot_G00221 [chloroplast] + 0.0043989 prot_G00256 [chloroplast] + 0.00851752 prot_G00338 [chloroplast] + 0.00354605 prot_G00504 [chloroplast] + 0.00411388 prot_G00621 [chloroplast] + 0.00334461 prot_G00713 [chloroplast] + 0.0106049 prot_G00799 [chloroplast] + 0.00747528 prot_G01071 [chloroplast] + 0.0170967 prot_G01548 [chloroplast] + 0.0254697 prot_G01602 [chloroplast] + 0.00330264 prot_G01630 [chloroplast] + 0.0112498 prot_G01666 [chloroplast] + 0.0118793 prot_G01703 [chloroplast] + 0.0033811 prot_G01706 [chloroplast] + 0.00150243 prot_P56781 [chloroplast] + 0.0025454 prot_P56782 [chloroplast] + 0.00239724 prot_P56790 [chloroplast] + 0.00163125 prot_P60129 [chloroplast] + 0.00139477 prot_P61839 [chloroplast] + 0.00161446 prot_P62095 [chloroplast] + 0.00152104 prot_P62100 [chloroplast] + 0.00138054 prot_P62109 [chloroplast] + 0.00172321 prot_P62113 [chloroplast] -> O2, oxygen [chloroplast] + 4 H+, proton [thylakoidLumen] + 2 Plastoquinol-9 [chloroplast]
   Genes: ATIshikawa_CG10140 and ATIshikawa_CG10200 and ATIshikawa_CG10300 and ATIshikawa_CG11170 and ATIshikawa_CG11350 and ATIshikawa_CG11460 and ATIshikawa_1G15610 and ATIshikawa_1G42930 and ATIshikawa_1G60460 and ATIshikawa_1G71010 and ATIshikawa_2G14360 and ATIshikawa_2G29790 and ATIshikawa_3G30240 and ATIshikawa_3G46160 and ATIshikawa_4G14180 and AtCg00070 and AtCg00080 and AtCg00220 and AtCg00300 and AtCg00550 and AtCg00560 and AtCg00570 and AtCg00690 and AtCg00700